AGORA2 Enterococcus faecalis Merz89: Plant polysaccharide degradation
Organism: Enterococcus faecalis Merz89
3 reactions.

1. Beta-2-1 fructan degradation, extracellular (KESTOASEe), EC 3.2.1.65
   2 Water + Kestose (2 fru, 1 glc inulin-type fructo-oligosaccharide) => 2 D-Fructose + D-glucose  (extracellular space)

2. Beta-2-1 fructan degradation, extracellular (KESTOPTASEe), EC 3.2.1.65
   4 Water + Kestopentaose (4 fru, 1 glc inulin-type fructo-oligosaccharide) => 4 D-Fructose + D-glucose  (extracellular space)

3. Beta-2-1 fructan degradation, extracellular (KESTOTTRASEe), EC 3.2.1.65
   3 Water + Kestotetraose (3 fru, 1 glc inulin-type fructo-oligosaccharide) => 3 D-Fructose + D-glucose  (extracellular space)